Alanine, aspartate and glutamate metabolism in Lactiplantibacillus plantarum
Subsystem of Lactobacillus plantarum strain RI-512 (Tjmoutinho/Lactobacillus), a genome-scale metabolic model of Lactiplantibacillus plantarum. It holds 14 reactions and 19 genes.
The model file names no subsystems; reactions are grouped by the subsystem or pathway that their identifiers have in BiGG, VMH, KEGG or MetaCyc, so a group may be only a fragment of its pathway.

1. Succinate-semialdehyde:NADP+ oxidoreductase (rxn00509_c), EC 1.2.1.16, 1.2.1.79
   H2O + NADP + 4-Oxobutanoate -> NADPH + Succinate + 2 H+  (cytosol)
   Genes: 1590_._375_._peg_._1534

2. N-Acetyl-L-aspartate amidohydrolase (rxn00345_c), EC 3.5.1.15
   H2O + N-Acetyl-L-aspartate <-> Acetate + L-Aspartate  (cytosol)
   Genes: 1590_._375_._peg_._141

3. L-aspartate:L-glutamine amido-ligase (AMP-forming) (rxn00416_c), EC 6.3.5.4
   H2O + ATP + L-Aspartate + L-Glutamine -> PPi + AMP + L-Glutamate + 2 H+ + L-Asparagine  (cytosol)
   Genes: 1590_._375_._peg_._700

4. L-Glutamate:ammonia ligase (ADP-forming) (rxn00187_c), EC 6.3.1.2
   ATP + NH3 + L-Glutamate -> ADP + Phosphate + L-Glutamine + H+  (cytosol)
   Genes: 1590_._375_._peg_._2932

5. L-Glutamate:NADP+ oxidoreductase (deaminating) (rxn00184_c), EC 1.4.1.3, 1.4.1.4
   H2O + NADP + L-Glutamate <-> NADPH + NH3 + 2-Oxoglutarate + H+  (cytosol)
   Genes: 1590_._375_._peg_._746

6. L-Aspartate:2-oxoglutarate aminotransferase (rxn00260_c), EC 2.6.1.1
   2-Oxoglutarate + L-Aspartate <-> L-Glutamate + Oxaloacetate  (cytosol)
   Genes: 1590_._375_._peg_._1603 or 1590_._375_._peg_._2691 or 1590_._375_._peg_._2693 or 1590_._375_._peg_._3069 or 1590_._375_._peg_._3079 or 1590_._375_._peg_._3080 or 1590_._375_._peg_._865

7. L-glutamate 1-carboxy-lyase (4-aminobutanoate-forming) (rxn00194_c), EC 4.1.1.15
   L-Glutamate + H+ -> CO2 + GABA  (cytosol)
   Genes: 1590_._375_._peg_._1496

8. L-Asparagine amidohydrolase (rxn00342_c), EC 3.5.1.1, 3.5.1.38
   H2O + L-Asparagine -> NH3 + L-Aspartate  (cytosol)
   Genes: 1590_._375_._peg_._2186

9. L-Aspartate:ammonia ligase (AMP-forming) (rxn00340_c), EC 6.3.1.1, 6.3.5.4
   ATP + NH3 + L-Aspartate -> PPi + AMP + 2 H+ + L-Asparagine  (cytosol)
   Genes: 1590_._375_._peg_._2603

10. L-Citrulline:L-aspartate ligase (AMP-forming) (rxn01434_c), EC 6.3.4.5
   ATP + L-Aspartate + Citrulline <-> PPi + AMP + 2 H+ + L-Argininosuccinate  (cytosol)
   Genes: 1590_._375_._peg_._1365

11. 2-(Nomega-L-arginino)succinate arginine-lyase (fumarate-forming) (rxn00802_c), EC 4.3.2.1
   L-Argininosuccinate <-> L-Arginine + Fumarate  (cytosol)
   Genes: 1590_._375_._peg_._1364

12. L-Aspartate ammonia-lyase (rxn00347_c), EC 3.5.1.38, 4.3.1.1
   L-Aspartate <-> NH3 + Fumarate  (cytosol)
   Genes: 1590_._375_._peg_._2736

13. Succinate-semialdehyde:NAD+ oxidoreductase (rxn00508_c), EC 1.2.1.16, 1.2.1.24
   H2O + NAD + 4-Oxobutanoate -> NADH + Succinate + 2 H+  (cytosol)
   Genes: 1590_._375_._peg_._1534

14. Carbon-dioxide:ammonia ligase (ADP-forming,carbamate-phosphorylating) (rxn00113_c), EC 6.3.4.16, 6.3.4.16-
   H2O + 2 ATP + CO2 + NH3 <-> 2 ADP + Phosphate + 3 H+ + Carbamoylphosphate  (cytosol)
   Genes: 1590_._375_._peg_._2410